AGORA2 Mitsuokella jalaludinii DSM 13811: Histidine metabolism
Organism: Mitsuokella jalaludinii DSM 13811
14 reactions and 16 genes.
Reactions are grouped by the subsystem they have in other AGORA2 strains.

reaction | equation | compartment | EC | gene rule | PMID
ATPPRT: ATP phosphoribosyltransferase | ATP + 5-Phospho-alpha-D-ribose 1-diphosphate -> Diphosphate + 1-(5-Phosphoribosyl)-ATP | cytoplasm | 2.4.2.17 | g.241944.CDS.396 or (g.241944.CDS.108 and unknown gene) | -
PRATPP: phosphoribosyl-ATP pyrophosphatase | Water + 1-(5-Phosphoribosyl)-ATP -> proton + Diphosphate + 1-(5-Phosphoribosyl)-AMP | cytoplasm | 3.6.1.31 | g.241944.CDS.359 and g.241944.CDS.359 | -
PRAMPC: phosphoribosyl-AMP cyclohydrolase | Water + 1-(5-Phosphoribosyl)-AMP -> 1-(5-Phosphoribosyl)-5-[(5-phosphoribosylamino)methylideneamino]imidazole-4-carboxamide | cytoplasm | 3.5.4.19 | g.241944.CDS.359 and g.241944.CDS.359 | -
PRMICI: 1-(5-phosphoribosyl)-5-[(5-phosphoribosylamino)methylideneamino)imidazole-4-carboxamide isomerase | 1-(5-Phosphoribosyl)-5-[(5-phosphoribosylamino)methylideneamino]imidazole-4-carboxamide <-> 5-[(5-phospho-1-deoxyribulos-1-ylamino)methylideneamino]-1-(5-phosphoribosyl)imidazole-4-carboxamide | cytoplasm | 5.3.1.16 | g.241944.CDS.41 | -
IG3PS: Imidazole-glycerol-3-phosphate synthase | L-glutamine + 5-[(5-phospho-1-deoxyribulos-1-ylamino)methylideneamino]-1-(5-phosphoribosyl)imidazole-4-carboxamide -> 5-Amino-1-(5-Phospho-D-ribosyl)imidazole-4-carboxamide + D-erythro-1-(Imidazol-4-yl)glycerol 3-phosphate + L-glutamate + proton | cytoplasm | 2.4.2.- | g.241944.CDS.147 and g.241944.CDS.23 | -
IGPDH: imidazoleglycerol-phosphate dehydratase | D-erythro-1-(Imidazol-4-yl)glycerol 3-phosphate -> Water + 3-(Imidazol-4-yl)-2-oxopropyl phosphate | cytoplasm | 4.2.1.19 | g.241944.CDS.893 | -
HSTPTr: Histidinol-phosphate aminotransferase (EC 2.6.1.9) | 2-Oxoglutarate + L-Histidinol phosphate <-> L-glutamate + 3-(Imidazol-4-yl)-2-oxopropyl phosphate | cytoplasm | 2.6.1.9 | g.241944.CDS.488 and unknown gene | -
FGLU: formimidoylglutamase | N-Formimidoyl-L-glutamate + Water + proton -> Formamide + L-glutamate | cytoplasm | 3.5.3.8 | g.241944.CDS.1856 or g.241944.CDS.1531 | -
HISTP: histidinol-phosphatase | Water + L-Histidinol phosphate -> L-Histidinol + hydrogenphosphate | cytoplasm | 3.1.3.15 | g.241944.CDS.1627 or g.241944.CDS.1512 or g.241944.CDS.813 | -
HISTD: histidinol dehydrogenase | Water + L-Histidinol + 2 Nicotinamide adenine dinucleotide -> 3 proton + L-histidine + 2 Nicotinamide adenine dinucleotide - reduced | cytoplasm | 1.1.1.23 | g.241944.CDS.316 | -
HISTDOX: L-histidinol:NAD+ oxidoreductase | L-Histidinol + Nicotinamide adenine dinucleotide <-> proton + L-Histidinal + Nicotinamide adenine dinucleotide - reduced | cytoplasm | - | g.241944.CDS.316 or g.241944.CDS.316 | -
HISTLOX: L-histidinal:NAD+ oxidoreductase | Water + L-Histidinal + Nicotinamide adenine dinucleotide -> 2 proton + L-histidine + Nicotinamide adenine dinucleotide - reduced | cytoplasm | - | g.241944.CDS.316 or g.241944.CDS.316 | -
IMACTD: Imidazole Acetaldeyde Dehydrogenase | Water + imidazole-4-acetaldehyde + Nicotinamide adenine dinucleotide -> 2 proton + imidazol-4-ylacetate + Nicotinamide adenine dinucleotide - reduced | cytoplasm | 1.2.1.3 | g.241944.CDS.535 | -
INHINDH: iad[c] amidohydrolase | Water + Indole-3-acetamide -> indole-3-acetate + Ammonium | cytoplasm | 3.5.1.4 | g.241944.CDS.2146 | -

Genes: g.241944.CDS.396, g.241944.CDS.108, g.241944.CDS.1856, g.241944.CDS.1531, g.241944.CDS.316, g.241944.CDS.1627, g.241944.CDS.1512, g.241944.CDS.813, g.241944.CDS.488, g.241944.CDS.147, g.241944.CDS.23, g.241944.CDS.893, g.241944.CDS.535, g.241944.CDS.2146, g.241944.CDS.359, g.241944.CDS.41